A KEGG organism pathway
Organism: Pseudomonas sp. HS6 (Prokaryotes > Bacteria > other Gammaproteobacteria > Pseudomonas) (part 2 of 3)
Genes are placed on KEGG's reference pathway by orthology. The organism may not use every step.

Further reactions:
Delta1-Piperideine-2-carboxylate <=> L-Pipecolate. L-Pipecolate + NADP+ <=> Delta1-Piperideine-2-carboxylate + NADPH + H+ (R02203, EC 1.5.1.21). Catalysed by delta1-piperideine-2-carboxylate reductase: JJN09_06420.
L-Pipecolate <=> (S)-2,3,4,5-Tetrahydropyridine-2-carboxylate. (S)-2,3,4,5-Tetrahydropyridine-2-carboxylate <=> L-Pipecolate (R08414). Catalysed by L-pipecolate oxidase: JJN09_15705.
L-2-Aminoadipate 6-semialdehyde <=> L-2-Aminoadipate (R13037). Catalysed by L-aminoadipate-semialdehyde dehydrogenase: JJN09_15710.
2-Oxoadipate <=> (R)-2-Hydroxyglutarate. 2-Oxoadipate + Oxygen <=> (R)-2-Hydroxyglutarate + CO2 (R13011, EC 1.13.11.93). Catalysed by 2-oxoadipate dioxygenase/decarboxylase: JJN09_24240.
(R)-2-Hydroxyglutarate <=> 2-Oxoglutarate (R13036, EC 1.1.-.-). Catalysed by (R)-2-hydroxyglutarate dehydrogenase: JJN09_07620.
5-Carboxy-2-pentenoyl-CoA <=> (3S)-3-Hydroxyadipyl-CoA. 5-Carboxy-2-pentenoyl-CoA + H2O <=> (3S)-3-Hydroxyadipyl-CoA (R06942, EC 4.2.1.17). Catalysed by enoyl-CoA hydratase: JJN09_05080; 3-hydroxyacyl-CoA dehydrogenase / enoyl-CoA hydratase / 3-hydroxybutyryl-CoA epimerase: JJN09_28895; 3-hydroxyacyl-CoA dehydrogenase / enoyl-CoA hydratase / 3-hydroxybutyryl-CoA epimerase / enoyl-CoA isomerase: fadB.
(3S)-3-Hydroxyadipyl-CoA <=> 3-Oxoadipyl-CoA. (3S)-3-Hydroxyadipyl-CoA + NAD+ <=> 3-Oxoadipyl-CoA + NADH + H+ (R06941, EC 1.1.1.35). Catalysed by 3-hydroxyacyl-CoA dehydrogenase / enoyl-CoA hydratase / 3-hydroxybutyryl-CoA epimerase: JJN09_28895; 3-hydroxyacyl-CoA dehydrogenase / enoyl-CoA hydratase / 3-hydroxybutyryl-CoA epimerase / enoyl-CoA isomerase: fadB.
3-Oxoadipyl-CoA <=> Succinyl-CoA. Succinyl-CoA + Acetyl-CoA <=> CoA + 3-Oxoadipyl-CoA (R00829, EC 2.3.1.16, 2.3.1.174). Catalysed by acetyl-CoA acyltransferase: JJN09_05400, JJN09_05570, fadA, JJN09_17505; 3-oxoadipyl-CoA thiolase: pcaF (JJN09_00970).
Acetyl phosphate <=> Acetyl-CoA. Acetyl-CoA + Orthophosphate <=> CoA + Acetyl phosphate (R00230, EC 2.3.1.8). Catalysed by phosphate acetyltransferase: pta (JJN09_02940).
Acetate <=> Acetyl-CoA. ATP + Acetate + CoA <=> AMP + Diphosphate + Acetyl-CoA (R00235, EC 6.2.1.1). Catalysed by acetyl-CoA synthetase: JJN09_05060, acs (JJN09_14785), acs (JJN09_21750).
10-Formyltetrahydrofolate <=> 5,10-Methenyltetrahydrofolate. 5,10-Methenyltetrahydrofolate + H2O <=> 10-Formyltetrahydrofolate + H+ (R01655, EC 3.5.4.9). Catalysed by methylenetetrahydrofolate dehydrogenase (NADP+) / methenyltetrahydrofolate cyclohydrolase: folD (JJN09_09580).
5,10-Methenyltetrahydrofolate <=> 5,10-Methylenetetrahydrofolate. 5,10-Methylenetetrahydrofolate + NADP+ <=> 5,10-Methenyltetrahydrofolate + NADPH (R01220, EC 1.5.1.5). Catalysed by methylenetetrahydrofolate dehydrogenase (NADP+) / methenyltetrahydrofolate cyclohydrolase: folD.
5,10-Methylenetetrahydrofolate <=> 5-Methyltetrahydrofolate. 5-Methyltetrahydrofolate + NAD+ <=> 5,10-Methylenetetrahydrofolate + NADH + H+ (R07168, EC 1.5.1.54). Catalysed by methylenetetrahydrofolate reductase (NADH): metF (JJN09_21005).
5-Aminopentanal <=> 5-Aminopentanoate. 5-Aminopentanal + NAD+ + H2O <=> 5-Aminopentanoate + NADH + H+ (R12215, EC 1.2.1.19). Catalysed by aminobutyraldehyde dehydrogenase: JJN09_02105, JJN09_02130.
D-Galactonate <=> 2-Dehydro-3-deoxy-D-galactonate. D-Galactonate <=> 2-Dehydro-3-deoxy-D-galactonate + H2O (R03033, EC 4.2.1.6). Catalysed by galactonate dehydratase: JJN09_07640, dgoD (JJN09_17315).
5-Carboxymethyl-2-hydroxymuconate <=> 5-Carboxy-2-oxohept-3-enedioate (R04379, EC 5.3.3.10). Catalysed by 5-carboxymethyl-2-hydroxymuconate isomerase: JJN09_00415.
2-Dehydro-3-deoxy-D-gluconate <=> 2-Dehydro-3-deoxy-6-phospho-D-gluconate. ATP + 2-Dehydro-3-deoxy-D-gluconate <=> ADP + 2-Dehydro-3-deoxy-6-phospho-D-gluconate (R01541, EC 2.7.1.45). Catalysed by 2-dehydro-3-deoxygluconokinase: JJN09_04360.
3-Oxopropanoate <=> Acetyl-CoA. 3-Oxopropanoate + CoA + NAD+ <=> Acetyl-CoA + CO2 + NADH + H+ (R00705, EC 1.2.1.18, 1.2.1.27). Catalysed by malonate-semialdehyde dehydrogenase (acetylating) / methylmalonate-semialdehyde dehydrogenase: JJN09_03855, JJN09_15020.
3-Oxopropanoate <=> Acetyl-CoA. 3-Oxopropanoate + CoA + NADP+ <=> Acetyl-CoA + CO2 + NADPH + H+ (R00706, EC 1.2.1.18). Catalysed by malonate-semialdehyde dehydrogenase (acetylating) / methylmalonate-semialdehyde dehydrogenase: JJN09_03855, JJN09_15020.
Oxaloacetate <=> Phosphoenolpyruvate. ATP + Oxaloacetate <=> ADP + Phosphoenolpyruvate + CO2 (R00341, EC 4.1.1.49). Catalysed by phosphoenolpyruvate carboxykinase (ATP): JJN09_25595.
(S)-Malate <=> Pyruvate + CO2. (S)-Malate + NADP+ <=> Pyruvate + CO2 + NADPH + H+ (R00216, EC 1.1.1.40). Catalysed by malate dehydrogenase (oxaloacetate-decarboxylating)(NADP+): JJN09_16465.
3-(Methylthio)propanoyl-CoA <=> 3-(Methylthio)acryloyl-CoA. 3-(Methylthio)propanoyl-CoA + Acceptor <=> 3-(Methylthio)acryloyl-CoA + Reduced acceptor (R11130, EC 1.3.99.41). Catalysed by 3-(methylsulfanyl)propanoyl-CoA dehydrogenase: JJN09_20455, JJN09_20460, JJN09_20475.
Acetaldehyde <=> Acetate. Acetaldehyde + NAD+ + H2O <=> Acetate + NADH + H+ (R00710, EC 1.2.1.3). Catalysed by aldehyde dehydrogenase (NAD+): JJN09_12445.
Acetaldehyde <=> Acetate. Acetaldehyde + NADP+ + H2O <=> Acetate + NADPH + H+ (R00711, EC 1.2.1.-). Catalysed by aldehyde dehydrogenase: JJN09_22685.
Glycolaldehyde <=> Glycolate. Glycolaldehyde + NAD+ + H2O <=> Glycolate + NADH + H+ (R01333, EC 1.2.1.21). Catalysed by lactaldehyde dehydrogenase / glycolaldehyde dehydrogenase: aldA (JJN09_07650).
Glycolate <=> Glyoxylate. Glycolate + NADP+ <=> Glyoxylate + NADPH + H+ (R00465, EC 1.1.1.79). Catalysed by glyoxylate/hydroxypyruvate/2-ketogluconate reductase: JJN09_02660.
Glycolate <=> Glyoxylate. Glycolate + Oxygen <=> Glyoxylate + Hydrogen peroxide (R00475, EC 1.1.3.15). Catalysed by glycolate dehydrogenase FAD-linked subunit: glcD (JJN09_11960); glycolate dehydrogenase FAD-binding subunit: glcE (JJN09_11955); glycolate dehydrogenase iron-sulfur subunit: glcF (JJN09_11950).
Glycolate <=> Glyoxylate. Glycolate + Acceptor <=> Glyoxylate + Reduced acceptor (R00476, EC 1.1.99.14). Catalysed by glycolate dehydrogenase FAD-linked subunit: glcD; glycolate dehydrogenase FAD-binding subunit: glcE; glycolate dehydrogenase iron-sulfur subunit: glcF.
Glycolate <=> Glyoxylate. Glycolate + NAD+ <=> Glyoxylate + NADH + H+ (R00717, EC 1.1.1.29). Catalysed by glycerate dehydrogenase: JJN09_28155.
Succinate <=> Succinyl-CoA. Succinyl-CoA + Acetate <=> Acetyl-CoA + Succinate (R10343, EC 2.8.3.18). Catalysed by succinyl-CoA:acetate CoA-transferase: JJN09_26495.
Fumarate + Acetoacetate <=> 4-Fumarylacetoacetate. Acetoacetate + Fumarate <=> 4-Fumarylacetoacetate + H2O (R01364, EC 3.7.1.2). Catalysed by fumarylacetoacetase: fahA (JJN09_02780).
(S)-Malate <=> Glyoxylate. (S)-Malate + CoA <=> Acetyl-CoA + H2O + Glyoxylate (R00472, EC 2.3.3.9). Catalysed by malate synthase: JJN09_20540.
Pyruvate <=> Phosphoenolpyruvate. ATP + Pyruvate <=> ADP + Phosphoenolpyruvate (R00200, EC 2.7.1.40). Catalysed by pyruvate kinase: pyk (JJN09_13955), pyk (JJN09_24660).
Phosphonoacetaldehyde <=> Acetaldehyde. Phosphonoacetaldehyde + H2O <=> Acetaldehyde + Orthophosphate (R00747, EC 3.11.1.1). Catalysed by phosphonoacetaldehyde hydrolase: JJN09_09495.
Pyruvate <=> Acetyl-CoA. Pyruvate + CoA + NAD+ <=> Acetyl-CoA + CO2 + NADH + H+ (R00209, EC 1.2.1.104). Catalysed by pyruvate dehydrogenase E1 component: aceE (JJN09_16160); dihydrolipoyl dehydrogenase: lpdA (JJN09_08485), lpdA (JJN09_19960), lpdA (JJN09_24795); pyruvate dehydrogenase E2 component (dihydrolipoyllysine-residue acetyltransferase): aceF (JJN09_16165).
Succinate semialdehyde <=> Succinate. Succinate semialdehyde + NAD+ + H2O <=> Succinate + NADH + H+ (R00713, EC 1.2.1.16, 1.2.1.24). Catalysed by succinate-semialdehyde dehydrogenase / glutarate-semialdehyde dehydrogenase: JJN09_07675, gabD; succinate-semialdehyde dehydrogenase: JJN09_07555.
Succinate semialdehyde <=> Succinate. Succinate semialdehyde + NADP+ + H2O <=> Succinate + NADPH + H+ (R00714, EC 1.2.1.16, 1.2.1.79). Catalysed by succinate-semialdehyde dehydrogenase / glutarate-semialdehyde dehydrogenase: JJN09_07675, gabD; succinate-semialdehyde dehydrogenase: JJN09_07555.
4-Methylcatechol <=> 3-Methyl-cis,cis-hexadienedioate. 4-Methylcatechol + Oxygen <=> 3-Methyl-cis,cis-hexadienedioate (R05299, EC 1.13.11.1). Catalysed by catechol 1,2-dioxygenase: catA.
3-Methyl-cis,cis-hexadienedioate <=> 3-Methylmuconolactone (R09229, EC 5.5.1.1). Catalysed by muconate cycloisomerase: JJN09_12615.
L-Glutamate <=> L-Glutamine. 2 L-Glutamate + NADP+ <=> L-Glutamine + 2-Oxoglutarate + NADPH + H+ (R00114, EC 1.4.1.13). Catalysed by glutamate synthase (NADPH) large chain: gltB; glutamate synthase (NADPH) small chain: JJN09_16410.
L-Glutamate <=> 2-Oxoglutarate. L-Glutamate + NAD+ + H2O <=> 2-Oxoglutarate + Ammonia + NADH + H+ (R00243, EC 1.4.1.2). Catalysed by glutamate dehydrogenase: JJN09_26790.
2-Oxoglutarate <=> Succinyl-CoA. 2-Oxoglutarate + CoA + NAD+ <=> Succinyl-CoA + CO2 + NADH + H+ (R08549, EC 1.2.1.105). Catalysed by 2-oxoglutarate dehydrogenase E1 component: JJN09_24785; dihydrolipoyl dehydrogenase: lpdA; 2-oxoglutarate dehydrogenase E2 component (dihydrolipoamide succinyltransferase): odhB (JJN09_24790).
4-Aminobutanoate <=> Succinate semialdehyde. 4-Aminobutanoate + 2-Oxoglutarate <=> Succinate semialdehyde + L-Glutamate (R01648, EC 2.6.1.19). Catalysed by 4-aminobutyrate aminotransferase / (S)-3-amino-2-methylpropionate transaminase / 5-aminovalerate transaminase: JJN09_13455; 5-aminovalerate/4-aminobutyrate aminotransferase: gabT.
L-Glutamate <=> L-Glutamyl-tRNA(Glu). tRNA(Glu) + L-Glutamate + ATP <=> L-Glutamyl-tRNA(Glu) + Diphosphate + AMP (R05578, EC 6.1.1.17). Catalysed by glutamyl-tRNA synthetase: JJN09_23435.
L-Glutamyl-tRNA(Glu) <=> (S)-4-Amino-5-oxopentanoate. L-Glutamyl-tRNA(Glu) + NADPH + H+ <=> (S)-4-Amino-5-oxopentanoate + tRNA(Glu) + NADP+ (R04109, EC 1.2.1.70). Catalysed by glutamyl-tRNA reductase: JJN09_27965.
(S)-4-Amino-5-oxopentanoate <=> 5-Aminolevulinate. 5-Aminolevulinate <=> (S)-4-Amino-5-oxopentanoate (R02272, EC 5.4.3.8). Catalysed by glutamate-1-semialdehyde 2,1-aminomutase: hemL (JJN09_22470).
5-Aminolevulinate <=> Porphobilinogen. 2 5-Aminolevulinate <=> Porphobilinogen + 2 H2O (R00036, EC 4.2.1.24). Catalysed by porphobilinogen synthase: hemB (JJN09_09845), hemB (JJN09_18795).
Porphobilinogen <=> Hydroxymethylbilane. 4 Porphobilinogen + H2O <=> Hydroxymethylbilane + 4 Ammonia (R00084, EC 2.5.1.61). Catalysed by hydroxymethylbilane synthase: hemC (JJN09_18905).
Hydroxymethylbilane <=> Uroporphyrinogen III. Hydroxymethylbilane <=> Uroporphyrinogen III + H2O (R03165, EC 4.2.1.75). Catalysed by uroporphyrinogen-III synthase: JJN09_18900.
Uroporphyrinogen III <=> Precorrin 2. 2 S-Adenosyl-L-methionine + Uroporphyrinogen III <=> 2 S-Adenosyl-L-homocysteine + Precorrin 2 (R03194, EC 2.1.1.107). Catalysed by uroporphyrin-III C-methyltransferase / precorrin-2 dehydrogenase / sirohydrochlorin ferrochelatase: cobA (JJN09_08955); uroporphyrin-III C-methyltransferase: cobA (JJN09_27230); uroporphyrin-III C-methyltransferase: JJN09_18895.
Precorrin 2 <=> Sirohydrochlorin. Precorrin 2 + NAD+ <=> Sirohydrochlorin + NADH + H+ (R03947, EC 1.3.1.76). Catalysed by uroporphyrin-III C-methyltransferase / precorrin-2 dehydrogenase / sirohydrochlorin ferrochelatase: cobA.
Isocitrate <=> Glyoxylate. Isocitrate <=> Succinate + Glyoxylate (R00479, EC 4.1.3.1). Catalysed by isocitrate/methylisocitrate lyase: aceA.
3-Phospho-D-glycerate <=> 3-Phosphonooxypyruvate. 3-Phospho-D-glycerate + NAD+ <=> 3-Phosphonooxypyruvate + NADH + H+ (R01513, EC 1.1.1.95). Catalysed by D-3-phosphoglycerate dehydrogenase / 2-oxoglutarate reductase: serA (JJN09_21530).
D-Glyceraldehyde 3-phosphate <=> 3-Phospho-D-glycerate. D-Glyceraldehyde 3-phosphate + NADP+ + H2O <=> 3-Phospho-D-glycerate + NADPH + H+ (R01058, EC 1.2.1.9). Catalysed by glyceraldehyde-3-phosphate dehydrogenase (NADP+): JJN09_06840.
D-Ribose 5-phosphate <=> 5-Phospho-alpha-D-ribose 1-diphosphate. ATP + D-Ribose 5-phosphate <=> AMP + 5-Phospho-alpha-D-ribose 1-diphosphate (R01049, EC 2.7.6.1). Catalysed by ribose-phosphate pyrophosphokinase: JJN09_27940.
N6-Hydroxy-L-lysine <=> N6-Acetyl-N6-hydroxy-L-lysine. Acetyl-CoA + N6-Hydroxy-L-lysine <=> CoA + N6-Acetyl-N6-hydroxy-L-lysine (R03168, EC 2.3.1.102). Catalysed by acetyl CoA:N6-hydroxylysine acetyl transferase: JJN09_18240.
L-Serine <=> O-Acetyl-L-serine. L-Serine + Acetyl-CoA <=> O-Acetyl-L-serine + CoA (R00586, EC 2.3.1.30). Catalysed by serine O-acetyltransferase: cysE (JJN09_13065), JJN09_25705.
L-Serine <=> 5,10-Methylenetetrahydromethanopterin. L-Serine + 5,6,7,8-Tetrahydromethanopterin <=> 5,10-Methylenetetrahydromethanopterin + Glycine + H2O (R09099, EC 2.1.2.1). Catalysed by glycine hydroxymethyltransferase: JJN09_20675, JJN09_22085.
2-Phospho-D-glycerate <=> 3-Phospho-D-glycerate (R01518, EC 5.4.2.12). Catalysed by 2,3-bisphosphoglycerate-independent phosphoglycerate mutase: JJN09_25240.
6-Phospho-D-gluconate <=> 6-Phospho-2-dehydro-D-gluconate. 6-Phospho-D-gluconate + NAD+ <=> 6-Phospho-2-dehydro-D-gluconate + NADH + H+ (R02032, EC 1.1.1.43). Catalysed by phosphogluconate 2-dehydrogenase: JJN09_04925.
6-Phospho-D-gluconate <=> 6-Phospho-2-dehydro-D-gluconate. 6-Phospho-D-gluconate + NADP+ <=> 6-Phospho-2-dehydro-D-gluconate + NADPH + H+ (R02034, EC 1.1.1.43). Catalysed by phosphogluconate 2-dehydrogenase: JJN09_04925.
alpha-D-Glucose 6-phosphate <=> beta-D-Fructose 6-phosphate (R02740, EC 5.3.1.9). Catalysed by glucose-6-phosphate isomerase: pgi.
Toluate <=> cis-1,2-Dihydroxy-4-methylcyclohexa-3,5-diene-1-carboxylate. Toluate + Oxygen + NADPH + H+ <=> cis-1,2-Dihydroxy-4-methylcyclohexa-3,5-diene-1-carboxylate + NADP+ (R05291, EC 1.14.12.-). Catalysed by benzoate/toluate 1,2-dioxygenase subunit alpha: benA; benzoate/toluate 1,2-dioxygenase subunit beta: benB; benzoate/toluate 1,2-dioxygenase reductase component: JJN09_12605.
cis-1,2-Dihydroxy-4-methylcyclohexa-3,5-diene-1-carboxylate <=> 4-Methylcatechol. cis-1,2-Dihydroxy-4-methylcyclohexa-3,5-diene-1-carboxylate + NADP+ <=> 4-Methylcatechol + CO2 + NADPH + H+ (R05293, EC 1.3.1.67). Catalysed by dihydroxycyclohexadiene carboxylate dehydrogenase: JJN09_12610.
Homogentisate <=> 4-Maleylacetoacetate. Homogentisate + Oxygen <=> 4-Maleylacetoacetate (R02519, EC 1.13.11.5). Catalysed by homogentisate 1,2-dioxygenase: JJN09_02785.
4-Maleylacetoacetate <=> 4-Fumarylacetoacetate (R03181, EC 5.2.1.2). Catalysed by maleylacetoacetate isomerase: maiA (JJN09_02775).
4-Hydroxybenzoate <=> Phenol. 4-Hydroxybenzoate <=> Phenol + CO2 (R01238, EC 4.1.1.61). Catalysed by flavin prenyltransferase: JJN09_08355, ubiX (JJN09_22670).
3,4-Dihydroxybenzoate <=> 3-Carboxy-cis,cis-muconate. 3,4-Dihydroxybenzoate + Oxygen <=> 3-Carboxy-cis,cis-muconate (R01631, EC 1.13.11.3). Catalysed by protocatechuate 3,4-dioxygenase, alpha subunit: pcaG (JJN09_00960); protocatechuate 3,4-dioxygenase, beta subunit: pcaH (JJN09_00965).
Formate <=> CO2. Formate + NAD+ <=> H+ + CO2 + NADH (R00519, EC 1.17.1.9). Catalysed by formate dehydrogenase major subunit: fdnG (JJN09_05785); formate dehydrogenase iron-sulfur subunit: fdxH (JJN09_05780); formate dehydrogenase subunit gamma: JJN09_05775.
4-Hydroxybenzoate <=> 3,4-Dihydroxybenzoate. 4-Hydroxybenzoate + Oxygen + NADPH + H+ <=> 3,4-Dihydroxybenzoate + NADP+ + H2O (R01298, EC 1.14.13.2). Catalysed by p-hydroxybenzoate 3-monooxygenase: pobA (JJN09_13815).
4-Hydroxybenzoate <=> 4-Hydroxybenzoyl-CoA. 4-Hydroxybenzoyl-CoA + H2O <=> 4-Hydroxybenzoate + CoA (R01301, EC 3.1.2.23). Catalysed by 4-hydroxybenzoyl-CoA thioesterase: ybgC (JJN09_14175).
Benzoate <=> (1R,6S)-1,6-Dihydroxycyclohexa-2,4-diene-1-carboxylate. Benzoate + NADPH + H+ + Oxygen <=> (1R,6S)-1,6-Dihydroxycyclohexa-2,4-diene-1-carboxylate + NADP+ (R05622, EC 1.14.12.10). Catalysed by benzoate/toluate 1,2-dioxygenase subunit alpha: benA; benzoate/toluate 1,2-dioxygenase subunit beta: benB; benzoate/toluate 1,2-dioxygenase reductase component: JJN09_12605.
Methylamine <=> Formaldehyde. Methylamine + H2O + 2 Amicyanin <=> Formaldehyde + Ammonia + 2 Reduced amicyanin + 2 H+ (R00606, EC 1.4.9.1). Catalysed by quinohemoprotein amine dehydrogenase: peaA (JJN09_10915).
Formaldehyde <=> Formate. Formaldehyde + NAD+ + H2O <=> Formate + NADH + H+ (R00604, EC 1.2.1.46). Catalysed by glutathione-independent formaldehyde dehydrogenase: fdhA (JJN09_20645).
S-(Hydroxymethyl)glutathione <=> S-Formylglutathione. S-(Hydroxymethyl)glutathione + NAD+ <=> S-Formylglutathione + NADH + H+ (R06983, EC 1.1.1.284). Catalysed by S-(hydroxymethyl)glutathione dehydrogenase / alcohol dehydrogenase: JJN09_01735.
S-Formylglutathione <=> Formate. S-Formylglutathione + H2O <=> Formate + Glutathione (R00527, EC 3.1.2.12). Catalysed by S-formylglutathione hydrolase: fghA (JJN09_01730).
Formaldehyde <=> 5,10-Methylenetetrahydromethanopterin. 5,6,7,8-Tetrahydromethanopterin + Formaldehyde <=> 5,10-Methylenetetrahydromethanopterin + H2O (R08058, EC 4.2.1.147). Catalysed by 5,6,7,8-tetrahydromethanopterin hydro-lyase: fae (JJN09_07685).
D-Gluconic acid <=> 6-Phospho-D-gluconate. ATP + D-Gluconic acid <=> ADP + 6-Phospho-D-gluconate (R01737, EC 2.7.1.12). Catalysed by gluconokinase: JJN09_14530.
D-Gluconic acid <=> 2-Keto-D-gluconic acid. D-Gluconic acid + NADP+ <=> 2-Keto-D-gluconic acid + NADPH + H+ (R01739, EC 1.1.1.215). Catalysed by glyoxylate/hydroxypyruvate/2-ketogluconate reductase: JJN09_02660.
2-Keto-D-gluconic acid <=> 6-Phospho-2-dehydro-D-gluconate. ATP + 2-Keto-D-gluconic acid <=> ADP + 6-Phospho-2-dehydro-D-gluconate (R02658, EC 2.7.1.13). Catalysed by dehydrogluconokinase: JJN09_04935.
D-Gluconic acid <=> 2-Keto-D-gluconic acid. D-Gluconic acid + FAD <=> 2-Keto-D-gluconic acid + FADH2 (R01741, EC 1.1.99.3). Catalysed by gluconate 2-dehydrogenase alpha chain: JJN09_26360; gluconate 2-dehydrogenase gamma chain: JJN09_26365; gluconate 2-dehydrogenase (acceptor) , cytochrome c subunit: JJN09_04570, JJN09_26355.
L-Aspartate 4-semialdehyde <=> (2S,4S)-4-Hydroxy-2,3,4,5-tetrahydrodipicolinate. L-Aspartate 4-semialdehyde + Pyruvate <=> (2S,4S)-4-Hydroxy-2,3,4,5-tetrahydrodipicolinate + H2O (R10147, EC 4.3.3.7). Catalysed by 4-hydroxy-tetrahydrodipicolinate synthase: JJN09_00505, JJN09_00785.
3-Hydroxypimeloyl-CoA <=> 3-Oxopimeloyl-CoA. 3-Hydroxypimeloyl-CoA + NAD+ <=> 3-Oxopimeloyl-CoA + NADH + H+ (R05305, EC 1.1.1.35). Catalysed by 3-hydroxyacyl-CoA dehydrogenase / enoyl-CoA hydratase / 3-hydroxybutyryl-CoA epimerase: JJN09_28895; 3-hydroxyacyl-CoA dehydrogenase / enoyl-CoA hydratase / 3-hydroxybutyryl-CoA epimerase / enoyl-CoA isomerase: fadB.
3-Oxopimeloyl-CoA <=> Glutaryl-CoA. 3-Oxopimeloyl-CoA + CoA <=> Glutaryl-CoA + Acetyl-CoA (R05586, EC 2.3.1.16). Catalysed by acetyl-CoA acyltransferase: JJN09_05400, JJN09_05570, fadA, JJN09_17505.
Xanthine <=> Urate. Xanthine + NAD+ + H2O <=> Urate + NADH + H+ (R02103, EC 1.17.1.4). Catalysed by xanthine dehydrogenase YagR molybdenum-binding subunit: JJN09_11325; xanthine dehydrogenase YagS FAD-binding subunit: JJN09_11330; xanthine dehydrogenase small subunit: xdhA (JJN09_27135); xanthine dehydrogenase large subunit: xdhB (JJN09_27140); xanthine dehydrogenase YagT iron-sulfur-binding subunit: paoA (JJN09_11335).
5-Hydroxyisourate <=> 5-Hydroxy-2-oxo-4-ureido-2,5-dihydro-1H-imidazole-5-carboxylate. 5-Hydroxyisourate + H2O <=> 5-Hydroxy-2-oxo-4-ureido-2,5-dihydro-1H-imidazole-5-carboxylate (R06601, EC 3.5.2.17). Catalysed by 5-hydroxyisourate hydrolase: uraH (JJN09_27680), uraH (JJN09_28735).
(S)-Allantoin <=> Allantoate. (S)-Allantoin + H2O <=> Allantoate (R02425, EC 3.5.2.5). Catalysed by allantoinase: puuE (JJN09_28730).
Allantoate <=> (S)-Ureidoglycolate + Urea. Allantoate + H2O <=> (S)-Ureidoglycolate + Urea (R02422, EC 3.5.3.4). Catalysed by allantoicase: alc (JJN09_28720).
Urea <=> HCO3- + Ammonia. Urea + 2 H2O <=> HCO3- + 2 Ammonia (R13420, EC 3.5.1.5). Catalysed by urease subunit alpha: ureC (JJN09_15555); urease subunit beta: JJN09_15550; urease subunit gamma: ureA (JJN09_15535).
Ammonia <=> L-Glutamine. ATP + L-Glutamate + Ammonia <=> ADP + Orthophosphate + L-Glutamine (R00253, EC 6.3.1.2). Catalysed by glutamine synthetase: JJN09_05260, JJN09_11030, JJN09_11455, JJN09_11540, JJN09_14950, JJN09_18500, JJN09_18510, glnA (JJN09_25185).
(S)-Allantoin <=> (R)(-)-Allantoin (R03925, EC 5.1.99.3). Catalysed by allantoin racemase: JJN09_27355.
Acrylic acid <=> Propenoyl-CoA. Acetyl-CoA + Acrylic acid <=> Acetate + Propenoyl-CoA (R05509, EC 2.8.3.12). Catalysed by glutaconate CoA-transferase, subunit B: JJN09_00975.
Acrylic acid <=> Acrylamide. Acrylic acid + Ammonia <=> Acrylamide + H2O (R05551, EC 3.5.1.4). Catalysed by amidase: JJN09_00845, JJN09_07425, JJN09_08760.
3'-Phosphoadenylyl sulfate <=> Adenylyl sulfate. 3'-Phosphoadenylyl sulfate + H2O <=> Adenylyl sulfate + Orthophosphate (R00508, EC 3.1.3.7). Catalysed by 3'(2'), 5'-bisphosphate nucleotidase: cysQ (JJN09_25510).
O-Succinyl-L-homoserine + Hydrogen sulfide <=> L-Homocysteine + Succinate (R01288, EC 2.5.1.-). Catalysed by O-succinylhomoserine sulfhydrylase: JJN09_23565.
Hydrogen sulfide <=> Polysulfide. n Hydrogen sulfide + n Quinone <=> Polysulfide + n Hydroquinone (R10152, EC 1.8.5.4). Catalysed by sulfide:quinone oxidoreductase: JJN09_08445.
Thiosulfate <=> Sulfite. Thiosulfate + Cyanide ion <=> Sulfite + Thiocyanate (R01931, EC 2.8.1.1). Catalysed by thiosulfate/3-mercaptopyruvate sulfurtransferase: JJN09_15935, JJN09_21320; thiosulfate sulfurtransferase: glpE (JJN09_20295).
Carbamoyl phosphate <=> Ammonia + CO2. ATP + Ammonia + HCO3- <=> ADP + Carbamoyl phosphate + H2O (R00150, EC 2.7.2.2). Catalysed by carbamate kinase: arcC (JJN09_14270).
D-Glucose 1-phosphate <=> UDP-glucose. UTP + D-Glucose 1-phosphate <=> Diphosphate + UDP-glucose (R00289, EC 2.7.7.9). Catalysed by UTP--glucose-1-phosphate uridylyltransferase: galU (JJN09_04810), galU (JJN09_10600).
UDP-glucose <=> UDP-glucuronate. UDP-glucose + H2O + 2 NAD+ <=> UDP-glucuronate + 2 NADH + 2 H+ (R00286, EC 1.1.1.22). Catalysed by UDPglucose 6-dehydrogenase: JJN09_05160, JJN09_24145.
O-Phospho-L-serine <=> L-Serine. O-Phospho-L-serine + H2O <=> L-Serine + Orthophosphate (R00582, EC 3.1.3.3). Catalysed by phosphoserine phosphatase: serB (JJN09_15955); phosphoserine / homoserine phosphotransferase: thrH (JJN09_27340).
(R)-Lactate <=> Pyruvate. (R)-Lactate + NAD+ <=> Pyruvate + NADH + H+ (R00704, EC 1.1.1.28). Catalysed by D-lactate dehydrogenase: JJN09_16795.
Ethanol <=> Acetaldehyde. Ethanol + NADP+ <=> Acetaldehyde + NADPH + H+ (R00746, EC 1.1.1.2). Catalysed by alcohol/geraniol dehydrogenase (NADP+): JJN09_12755; alcohol dehydrogenase (NADP+): JJN09_12240, JJN09_17330.
Ethanol <=> Acetaldehyde. Ethanol + NAD+ <=> Acetaldehyde + NADH + H+ (R00754, EC 1.1.1.1). Catalysed by S-(hydroxymethyl)glutathione dehydrogenase / alcohol dehydrogenase: JJN09_01735; alcohol dehydrogenase: yiaY (JJN09_00765).
D-Fructose 1-phosphate <=> Glycerone phosphate. D-Fructose 1-phosphate <=> Glycerone phosphate + D-Glyceraldehyde (R02568, EC 4.1.2.13). Catalysed by fructose-bisphosphate aldolase, class II: fba.
alpha-D-Glucose <=> beta-D-Glucose (R01602, EC 5.1.3.3). Catalysed by aldose 1-epimerase: JJN09_09740.
beta-D-Glucose <=> D-Glucono-1,5-lactone. beta-D-Glucose + NAD+ <=> D-Glucono-1,5-lactone + NADH + H+ (R01520, EC 1.1.1.47). Catalysed by glucose 1-dehydrogenase: JJN09_23230.
beta-D-Glucose <=> D-Glucono-1,5-lactone. beta-D-Glucose + NADP+ <=> D-Glucono-1,5-lactone + NADPH + H+ (R01521, EC 1.1.1.47). Catalysed by glucose 1-dehydrogenase: JJN09_23230.
beta-D-Glucose <=> beta-D-Glucose 6-phosphate. ATP + beta-D-Glucose <=> ADP + beta-D-Glucose 6-phosphate (R01600, EC 2.7.1.2). Catalysed by glucokinase: JJN09_14345.
alpha-D-Glucose <=> alpha-D-Glucose 6-phosphate. ATP + alpha-D-Glucose <=> ADP + alpha-D-Glucose 6-phosphate (R01786, EC 2.7.1.2). Catalysed by glucokinase: JJN09_14345.
D-Glucose 1-phosphate <=> alpha-D-Glucose 6-phosphate (R00959, EC 5.4.2.2). Catalysed by phosphoglucomutase: JJN09_05910; phosphomannomutase / phosphoglucomutase: JJN09_19285.
Butanal <=> Butanoyl-CoA. Butanal + CoA + NAD+ <=> Butanoyl-CoA + NADH + H+ (R01172, EC 1.2.1.10, 1.2.1.87). Catalysed by acetaldehyde/propanal dehydrogenase: JJN09_05430.
Butanoyl-CoA <=> Crotonoyl-CoA. Butanoyl-CoA + FAD <=> FADH2 + Crotonoyl-CoA (R01175, EC 1.3.8.1). Catalysed by butyryl-CoA dehydrogenase: JJN09_05075.
Cholesterol <=> Cholest-4-en-3-one. Cholesterol + Oxygen <=> Cholest-4-en-3-one + Hydrogen peroxide (R01459, EC 1.1.3.6). Catalysed by cholesterol oxidase: JJN09_20715.
Pyridoxamine <=> Pyridoxal. Pyridoxamine + H2O + Oxygen <=> Pyridoxal + Ammonia + Hydrogen peroxide (R01710, EC 1.4.3.5). Catalysed by pyridoxamine 5'-phosphate oxidase: pdxH (JJN09_01165).
Pyridoxine <=> Pyridoxal. Pyridoxine + Oxygen <=> Pyridoxal + Hydrogen peroxide (R01711, EC 1.4.3.5). Catalysed by pyridoxamine 5'-phosphate oxidase: pdxH.

This pathway is Microbial metabolism in diverse environments - Pseudomonas sp. HS6.
KEGG pathway pshs01120
